Sulfur Metabolism (Ethanesulfonate) (SMP0442580)

Organism: Bacteroides sp. D22
Category: Metabolite Pathway / Metabolic
Propagated by homology from SMP0000942

Description:
The sulfur metabolism pathway starts in three possible ways. The first is the uptake of sulfate through an active transport reaction via a sulfate transport system containing an ATP-binding protein which hydrolyses ATP. Sulfate is converted by the sulfate adenylyltransferase enzymatic complex to adenosine phosphosulfate through the addition of adenine from a molecule of ATP, along with one phosphate group. Adenosine phosphosulfate is further converted to phoaphoadenosine phosphosulfate through an ATP hydrolysis and dehydrogenation reaction by the adenylyl-sulfate kinase. Phoaphoadenosine phosphosulfate is finally dehydrogenated and converted to sulfite by phosphoadenosine phosphosulfate reductase. This reaction requires magnesium, and adenosine 3',5'-diphosphate is the bi-product. A thioredoxin is also oxidized. Sulfite can also be produced from the dehydrogenation of cyanide along with the conversion of thiosulfate to thiocyanate by the thiosulfate sulfurtransferase enzymatic complex. Sulfite next undergoes a series of reactions that lead to the production of pyruvic acid, which is a precursor for pathways such as gluconeogenesis. The first reaction in this series is the conversion of sulfite to hydrogen sulfide through hygrogenation and the deoxygenation of sulfite to form a water molecule. The reaction is catalyzed by the sulfite reductase [NADPH] flavoprotein alpha and beta components. Siroheme, 4Fe-4S, flavin mononucleotide, and FAD function as cofactors or prosthetic groups. Hydrogen sulfide next undergoes dehydrogenation in a reversible reaction to form L-Cysteine and acetic acid, via the cysteine synthase complex and the coenzyme pyridoxal 5'-phosphate. L-Cysteine is dehydrogenated and converted to 2-aminoacrylic acid (a bronsted acid) and hydrogen sulfide(which may be reused) by a larger enzymatic complex composed of cysteine synthase A/B, protein malY, cystathionine-β-lyase, and tryptophanase, along with the coenzyme pyridoxal 5'-phosphate. 2-aminoacrylic acid isomerizes to 2-iminopropanoate, which along with a water molecule and a hydrogen ion is lastly converted to pyruvic acid and ammonium in a spontaneous fashion. The second possible initial starting point for sulfur metabolism is the import of taurine(an alternate sulfur source) into the cytoplasm via the taurine ABC transporter complex. Taurine, oxoglutaric acid, and oxygen are converted to sulfite by the alpha-ketoglutarate-dependent taurine dioxygenase. Carbon dioxide, succinic acid, and aminoacetaldehyde are bi-products of this reaction. Sulfite next enters pyruvic acid synthesis as already described. The third variant of sulfur metabolism starts with the import of an alkyl sulfate, in this case 1-butanesulfonate, into the cytoplasm via an aliphatic sulfonate ABC transporter complex which hydrolyses ATP. 1-butanesulfonate is dehydrogenated and along with oxygen is converted to sulfite and betaine aldehyde by the FMNH2-dependent alkanesulfonate monooxygenase enzyme. Water and flavin mononucleotide(which is used in a subsequent reaction as a prosthetic group) are also produced. Sulfite is next converted to pyruvic acid by the process already described.